One subsystem of platelet (rlecover007/CHEME7700_FinalProject), a genome-scale metabolic model of Homo sapiens: 20 reactions and 27 genes.

1. 2-oxoadipate shuttle (cytosol/mitochondria)
   2-Oxoadipate [cytoplasm] + 2-Oxoglutarate [mitochondrion] ⇌ 2-Oxoglutarate [cytoplasm] + 2-Oxoadipate [mitochondrion]
   Genes: SLC25A21

2. acetyl-CoA C-acetyltransferase, EC 2.3.1.9
   2 Acetyl-CoA ⇌ Acetoacetyl-CoA + CoA  (cytoplasm)
   Genes: KRT17

3. acetyl-CoA C-acetyltransferase, mitochondrial
   2 Acetyl-CoA ⇌ Acetoacetyl-CoA + CoA  (mitochondrion)
   Genes: (HADHA) and (HADHB) or (ACAT1)

4. 3-hydroxyacyl-CoA dehydrogenase (acetoacetyl-CoA) (mitochondria), EC 1.1.1.35
   Acetoacetyl-CoA + H+ + NADH ⇌ (S)-3-Hydroxybutanoyl-CoA + NAD+  (mitochondrion)
   Genes: (HSD17B10) or (HADH) or (HADHA) and (HADHB)

5. 3-hydroxyacyl-CoA dehydratase (3-hydroxybutanoyl-CoA) (mitochondria), EC 4.2.1.150, 4.2.1.17, 4.2.1.55
   (S)-3-Hydroxybutanoyl-CoA ⇌ Crotonoyl-CoA + H2O  (mitochondrion)
   Genes: (AUH) or (HADHA) and (HADHB) or (ECHS1)

6. glutaryl-CoA dehydrogenase (mitochondria), EC 1.3.8.6, 1.3.99.7
   FAD + Glutaryl-CoA + H+ → Crotonoyl-CoA + CO2 + FADH2  (mitochondrion)
   Genes: (GCDH) or (GCDH)

7. L-Tryptophan decarboxy-lyase, EC 4.1.1.28
   H+ + L-Tryptophan → CO2 + Tryptamine  (cytoplasm)
   Genes: DDC

8. Tryptamine:oxygen oxidoreductase(deaminating)(flavin-containing), EC 1.4.3.21, 1.4.3.22, 1.4.3.4
   H2O + O2 + Tryptamine → Hydrogen peroxide + Indole-3-acetaldehyde + Ammonium  (cytoplasm)
   Genes: (MAOB) or (AOC1) or (MAOA) or (AOC2) or (AOC2)

9. aldehyde dehydrogenase (indole-3-acetaldehyde, NAD), EC 1.2.1.3
   H2O + Indole-3-acetaldehyde + NAD+ → 2 H+ + Indole-3-acetate + NADH  (cytoplasm)
   Genes: (ALDH1A1) or (ALDH1A2) or (ALDH7A1) or (ALDH1A2) or (ALDH9A1) or (ALDH3A2) or (ALDH1A2)

10. L-Tryptophan,tetrahydrobiopterin:oxygen oxidoreductase (5-hydroxylating)
   O2 + Tetrahydrobiopterin + L-Tryptophan → 5-Hydroxy-L-tryptophan + Tetrahydrobiopterin-4a-carbinolamine  (cytoplasm)
   Genes: (TPH1) or (TPH2)

11. 5-Hydroxy-L-tryptophan decarboxy-lyase, EC 4.1.1.28
   5-Hydroxy-L-tryptophan + H+ → CO2 + Serotonin  (cytoplasm)
   Genes: DDC

12. 5-Hydroxytryptamine:oxygen oxidoreductase(deaminating)(flavin-containing), EC 1.4.3.21, 1.4.3.22, 1.4.3.4
   H2O + O2 + Serotonin → 5-Hydroxyindoleacetaldehyde + Hydrogen peroxide + Ammonium  (cytoplasm)
   Genes: (MAOA) or (MAOB)

13. 5-Hydroxyindoleacetaldehyde:NAD+ oxidoreductase, EC 1.2.1.3
   5-Hydroxyindoleacetaldehyde + H2O + NAD+ → 5-Hydroxyindoleacetate + 2 H+ + NADH  (cytoplasm)
   Genes: (ALDH7A1) or (ALDH1A2) or (ALDH1A1) or (ALDH1A2) or (ALDH9A1) or (ALDH1A2) or (ALDH3A2)

14. S-Adenosyl-L-methionine:N-acetylserotonin O-methyltransferase, EC 2.1.1.4
   5-Hydroxyindoleacetate + S-Adenosyl-L-methionine → 5-Methoxyindoleacetate + S-Adenosyl-L-homocysteine + H+  (cytoplasm)
   Genes: ASMT

15. L-Tryptophan:oxygen 2,3-oxidoreductase (decyclizing), EC 1.13.11.11, 1.13.11.52
   O2 + L-Tryptophan → L-Formylkynurenine  (cytoplasm)
   Genes: TDO2

16. N-Formyl-L-kynurenine amidohydrolase, EC 3.5.1.9
   L-Formylkynurenine + H2O → L-Kynurenine + Formate + H+  (cytoplasm)

17. kynurenine 3-monooxygenase, EC 1.14.13.9
   L-Kynurenine + H+ + NADPH + O2 → H2O + 3-Hydroxy-L-kynurenine + NADP+  (cytoplasm)
   Genes: KMO

18. 3-Hydroxy-L-kynurenine hydrolase, EC 3.7.1.3
   H2O + 3-Hydroxy-L-kynurenine → 3-Hydroxyanthranilate + L-Alanine  (cytoplasm)
   Genes: KYNU

19. 3-hydroxyanthranilate 3,4-dioxygenase, EC 1.13.11.6
   3-Hydroxyanthranilate + O2 → 2-Amino-3-carboxymuconate semialdehyde + H+  (cytoplasm)
   Genes: HAAO

20. Quinolinate Synthase (Eukaryotic)
   2-Amino-3-carboxymuconate semialdehyde → H+ + H2O + Quinolinate  (cytoplasm)

Genes: SLC25A21, HAAO, DDC, ALDH7A1, ALDH1A2, ALDH1A1, ALDH9A1, ALDH3A2, MAOA, MAOB, KRT17, HADHA, HADHB, ACAT1, ASMT, AUH, ECHS1, GCDH, HSD17B10, HADH, KYNU, KMO, TPH1, TPH2, TDO2, AOC1, AOC2

Subsystem: Tryptophan metabolism